Vitamin B6 metabolism in an organism or community that the file does not name
Subsystem of SRR9205578.asm1 (Gibbons-Lab/2021_microbiome_course_data), a genome-scale metabolic model of an organism or community that the file does not name. It holds 3 reactions and 2 genes.
The model file names no subsystems; reactions are grouped by the subsystem or pathway that their identifiers have in BiGG, VMH, KEGG or MetaCyc, so a group may be only a fragment of its pathway.

reaction | equation | compartment | EC | gene rule | PMID
PDYXPT_c: Pyridoxamine-pyruvic transaminase | Pyridoxamine + Pyruvate <-> L-Alanine + Pyridoxal | cytosol | - | - | -
PYDXOR: Pyridoxine:NADP+ 4-oxidoreductase | H+ + Nicotinamide adenine dinucleotide phosphate - reduced + Pyridoxal -> Nicotinamide adenine dinucleotide phosphate + Pyridoxine | cytosol | 1.1.1.65 | k141_0_19 | -
PYDXNO: Pyridoxine oxidase | O2 + Pyridoxine -> Hydrogen peroxide + Pyridoxal | cytosol | 1.1.3.12, 1.4.3.5 | k141_7_23 | -